One subsystem of AGORA2 Escherichia coli O104 H4 str 01 09591, a genome-scale metabolic model of Escherichia coli O104 H4 str 01 09591, version 2.01: 16 reactions and 22 genes.

1. galactose-6-phosphate isomerase, EC 5.3.1.26
   6-Phospho-D-galactose ⇌ D-Tagatose 6-phosphate  (cytosol)
   Genes: WP_000151732.1 or HUSEC41_RS00305
   MetaNetX MNXR55526

2. Galactitol-1-phosphate dehydrogenase, EC 1.1.1.251
   Galactitol 1-phosphate + Nicotinamide adenine dinucleotide ⇌ proton + Nicotinamide adenine dinucleotide - reduced + D-Tagatose 6-phosphate  (cytosol)
   Genes: (WP_000844245.1 or HUSEC41_RS12200) or (HUSEC41_RS12200 or WP_000844245.1)
   MetaNetX MNXR2713

3. galactonate dehydratase, EC 4.2.1.6
   D-Galactonate → 2-Dehydro-3-deoxy-D-galactonate + Water  (cytosol)
   Genes: HUSEC41_RS21410 or HUSEC41_RS21410
   MetaNetX MNXR2500

4. 2-dehydro-3-deoxygalactonokinase, EC 2.7.1.58
   2-Dehydro-3-deoxy-D-galactonate + ATP → 2-Dehydro-3-deoxy-D-galactonate 6-phosphate + ADP + proton  (cytosol)
   Genes: HUSEC41_RS21420
   MetaNetX MNXR33792

5. 2-dehydro-3-deoxy-6-phosphogalactonate aldolase, EC 4.1.2.21
   2-Dehydro-3-deoxy-D-galactonate 6-phosphate ⇌ Glyceraldehyde 3-phosphate + Pyruvate  (cytosol)
   Genes: HUSEC41_RS21415 or HUSEC41_RS17775
   MetaNetX MNXR55208

6. Tagatose-bisphosphate aldolase, EC 4.1.2.40
   D-Tagatose 1,6-biphosphate ⇌ Dihydroxyacetone phosphate + Glyceraldehyde 3-phosphate  (cytosol)
   Genes: HUSEC41_RS18230
   MetaNetX MNXR51075

7. galactitol-1-phosphate:NAD+ oxidoreductase
   Galactitol 1-phosphate + Nicotinamide adenine dinucleotide ⇌ L-Tagatose 6-phosphate + Nicotinamide adenine dinucleotide - reduced  (cytosol)
   Genes: WP_000844245.1 or HUSEC41_RS12200

8. b-galactosidase, EC 3.2.1.23
   Water + Lactose → D-Galactose + D-glucose  (cytosol)
   MetaNetX MNXR93705

9. D-Galactose:NAD+ 1-oxidoreductase
   D-Galactose + proton + Nicotinamide adenine dinucleotide - reduced ⇌ galactitol + Nicotinamide adenine dinucleotide  (cytosol)
   Genes: WP_001058807.1

10. D-Galactose:NADP+ 1-Oxidoreductase, EC 1.1.1.21
   D-Galactose + proton + Nicotinamide adenine dinucleotide phosphate - reduced ⇌ galactitol + Nicotinamide adenine dinucleotide phosphate  (cytosol)
   Genes: WP_001058807.1
   Rhea 37970; KEGG R01095; MetaNetX MNXR100003

11. Galactokinase, EC 2.7.1.6
   ATP + D-Galactose → ADP + D-galactopyranose 1-phosphate + proton  (cytosol)
   Genes: WP_000053415.1 or HUSEC41_RS03950
   MetaNetX MNXR32659

12. Galactose-1-Phosphate Uridylyltransferase, EC 2.7.7.10, 2.7.7.64
   D-galactopyranose 1-phosphate + proton + UTP ⇌ Diphosphate + UDP-D-galactose(2-)  (cytosol)
   Genes: HUSEC41_RS03955 or WP_000191531.1
   Rhea 14212; KEGG R00502; MetaNetX MNXR100014

13. UDPglucose 4-Epimerase, EC 5.1.3.2
   UDPglucose ⇌ UDP-D-galactose(2-)  (cytosol)
   Genes: HUSEC41_RS11970 or HUSEC41_RS03960 or WP_001265438.1
   KEGG R00291; MetaNetX MNXR105057

14. UDPglucose-Hexose-1-Phosphate Uridylyltransferase, EC 2.7.7.12
   D-galactopyranose 1-phosphate + UDPglucose ⇌ D-Glucose 1-phosphate + UDP-D-galactose(2-)  (cytosol)
   KEGG R00955; MetaNetX MNXR105090

15. UTP-Glucose-1-Phosphate Uridylyltransferase, EC 2.7.7.9
   D-Glucose 1-phosphate + proton + UTP ⇌ Diphosphate + UDPglucose  (cytosol)
   Genes: HUSEC41_RS11965 or WP_000183060.1 or WP_000718995.1 or HUSEC41_RS07045
   MetaNetX MNXR69105

16. 1,4-Lactone hydroxyacylhydrolase
   1,4-Lactone + Water ⇌ 4-Hydroxyacid + proton  (cytosol)
   Genes: WP_000635545.1

Subsystem: Galactose metabolism